blankName (QuantitativeBiology/ai-hackathon-humangem): Fatty acid oxidation (part 2 of 3)
Organism: Homo sapiens
441 reactions and 70 genes.

- FAD + 4,7,10,13-Hexadecatetraenoyl Coenzyme A => FADH2 + 2,4,7,10,13-Hexadecapentaenoyl Coenzyme A in the mitochondria. Fatty Acid Beta Oxidation (C16:4->C16:5), Mitochondrial, encoded by ACADVL. PMID 17374501.
- H+ + NADPH + 2,4,7,10,13-Hexadecapentaenoyl Coenzyme A => NADP+ + 3,7,10,13-Hexadecatetraenoyl Coenzyme A in the mitochondria. Fatty Acid Beta Oxidation (C16:5->C16:4), Mitochondrial, encoded by DECR1. PMID 7818482.
- 3,7,10,13-Hexadecatetraenoyl Coenzyme A => 2,7,10,13-Hexadecatetraenoyl Coenzyme A in the mitochondria. Isomerization (C16:4), Mitochondrial, encoded by ECI1. PMID 15351645.
- CoA + H2O + NAD+ + 2,7,10,13-Hexadecatetraenoyl Coenzyme A => acetyl-CoA + H+ + NADH + 5,8,11-Tetradecatrienoyl Coenzyme A in the mitochondria. Fatty Acid Beta Oxidation (C16:4->C14:3), Mitochondrial, encoded by HADHA and HADHB. PMID 20195903, 20490924, 17143551.
- (7Z,10Z,13Z,16Z)-docosatetraenoyl-CoA + CoA + FAD + H2O + NAD+ => acetyl-CoA + arachidonyl-CoA + FADH2 + H+ + NADH in the mitochondria. Beta Oxidation of Long Chain Fatty Acid (EC 4.2.1.74), encoded by ACADM or ACADS. MetaNetX MNXR99349.
- arachidonyl-CoA + 9 CoA + 5 FAD + 9 H2O + 9 NAD+ => 10 acetyl-CoA + 5 FADH2 + 9 H+ + 9 NADH in the mitochondria. Beta Oxidation of Long Chain Fatty Acid (EC 1.3.99.3), encoded by ACADM or ACADS. PMID 2565344, 3035565. MetaNetX MNXR99340.
- arachidonyl-CoA + O2 => 2-trans-cis,cis,cis,cis-4,8,11,14-eicosapentaenoyl-CoA + H2O2 in the mitochondria. Acyl Coenzyme A Oxidase (EC 1.3.3.6), encoded by ACOX1. PMID 10407780, 7775433.
- (4Z,7Z,10Z,13Z,16Z,19Z)-docosahexaenoyl-CoA + CoA + H2O + NAD+ => (5Z,8Z,11Z,14Z,17Z)-eicosapentaenoyl-CoA + acetyl-CoA + H+ + NADH in the mitochondria. Beta Oxidation of Long Chain Fatty Acid (EC 4.2.1.74), encoded by (ACADL and ECI1 and ECH1 and DECR1 and HADHA and HADHB) or (ACADL and ECI2 and ECH1 and DECR1 and HADHA and HADHB) or (ACAD9 and ECI1 and ECH1 and DECR1 and HADHA and HADHB) or (ACAD9 and ECI2 and ECH1 and DECR1 and HADHA and HADHB). PMID 2565344, 3035565. MetaNetX MNXR99356.
- (5Z,8Z,11Z,14Z,17Z)-eicosapentaenoyl-CoA + CoA + H2O + NAD+ => (6Z,9Z,12Z,15Z)-octadecatetraenoyl-CoA + acetyl-CoA + H+ + NADH in the mitochondria. Beta Oxidation of Fatty Acid (EC 4.2.1.74), encoded by ACADM or ACADS. MetaNetX MNXR99344.
- (15Z)-tetracosenoyl-CoA + 3 CoA + 3 FAD + 3 H2O + 3 NAD+ => 3 acetyl-CoA + 3 FADH2 + 3 H+ + 3 NADH + oleoyl-CoA in the peroxisome. Beta Oxidation of Long Chain Fatty Acid (EC 4.2.1.74), encoded by (ACAA1 and HSD17B4 and ACOX1) or (ACAA1 and EHHADH and ACOX1). MetaNetX MNXR99361.
- (9Z,12Z,15Z,18Z)-tetracosatetraenoyl-CoA + CoA + FAD + H2O + NAD+ => acetyl-CoA + FADH2 + H+ + NADH + (7Z,10Z,13Z,16Z)-docosatetraenoyl-CoA in the peroxisome. Beta Oxidation of Long Chain Fatty Acid (EC 4.2.1.74), encoded by (ACAA1 and HSD17B4 and ACOX1) or (ACAA1 and EHHADH and ACOX1). MetaNetX MNXR99363.
- (9Z,12Z,15Z,18Z,21Z)-tetracosapentaenoyl-CoA + CoA + FAD + H2O + NAD+ => acetyl-CoA + FADH2 + H+ + NADH + (7Z,10Z,13Z,16Z,19Z)-docosapentaenoyl-CoA in the peroxisome. Beta Oxidation of Long Chain Fatty Acid (EC 4.2.1.74), encoded by (ACAA1 and HSD17B4 and ACOX1) or (ACAA1 and EHHADH and ACOX1). MetaNetX MNXR99364.
- (6Z,9Z,12Z,15Z,18Z)-tetracosapentaenoyl-CoA + CoA + FAD + H2O + NAD+ => (4Z,7Z,10Z,13Z,16Z)-docosapentaenoyl-CoA + acetyl-CoA + FADH2 + H+ + NADH in the peroxisome. Beta Oxidation of Long Chain Fatty Acid (EC 4.2.1.74), encoded by (ACAA1 and HSD17B4 and ACOX1) or (ACAA1 and EHHADH and ACOX1). MetaNetX MNXR99365.
- (4Z,7Z,10Z,13Z,16Z)-docosapentaenoyl-CoA + CoA + FAD + H2O + NAD+ => acetyl-CoA + FADH2 + H+ + NADH + (5Z,8Z,11Z,14Z,17Z)-eicosapentaenoyl-CoA in the peroxisome. Beta Oxidation of Long Chain Fatty Acid (EC 4.2.1.74), encoded by (ACAA1 and HSD17B4 and ACOX1) or (ACAA1 and EHHADH and ACOX1). MetaNetX MNXR99352.
- CoA + H2O + NAD+ + (5Z,8Z,11Z,14Z,17Z)-eicosapentaenoyl-CoA => acetyl-CoA + H+ + NADH + (6Z,9Z,12Z,15Z)-octadecatetraenoyl-CoA in the peroxisome. Beta Oxidation of Long Chain Fatty Acid (EC 4.2.1.74), encoded by (ACAA1 and EHHADH and ACOX1) or (ACAA1 and HSD17B4 and ACOX1). MetaNetX MNXR99344.
- 5 CoA + FAD + 5 H2O + 5 NAD+ + (6Z,9Z,12Z,15Z)-octadecatetraenoyl-CoA => 5 acetyl-CoA + FADH2 + 5 H+ + 5 NADH + octanoyl-CoA in the peroxisome. Beta Oxidation of Long Chain Fatty Acid (EC 4.2.1.74), encoded by (ACAA1 and HSD17B4 and ACOX1) or (ACAA1 and EHHADH and ACOX1). MetaNetX MNXR99331.
- CoA + FAD + H2O + NAD+ + (6Z,9Z,12Z,15Z)-octadecatetraenoyl-CoA => acetyl-CoA + FADH2 + H+ + NADH + 4,7,10,13-Hexadecatetraenoyl Coenzyme A in the peroxisome. Fatty Acid Beta Oxidation (C18:4->C16:4), Peroxisomal, encoded by ACAA1 and EHHADH and HSD17B4 and ACOX1. PMID 20558530.
- FAD + 4,7,10,13-Hexadecatetraenoyl Coenzyme A => FADH2 + 2,4,7,10,13-Hexadecapentaenoyl Coenzyme A in the peroxisome. Fatty Acid Beta Oxidation (C16:4->C16:5), Peroxisomal, encoded by ACOX1. PMID 18536048, 17458872.
- H+ + NADPH + 2,4,7,10,13-Hexadecapentaenoyl Coenzyme A => NADP+ + 3,7,10,13-Hexadecatetraenoyl Coenzyme A in the peroxisome. Fatty Acid Beta Oxidation (C16:5->C16:4), Peroxisomal, encoded by DECR2. PMID 11514237.
- 3,7,10,13-Hexadecatetraenoyl Coenzyme A => 2,7,10,13-Hexadecatetraenoyl Coenzyme A in the peroxisome. Isomerization (C16:4), Peroxisomal, encoded by EHHADH or ECI2. PMID 1495956, 2303409, 10419495, 3582650.
- CoA + H2O + NAD+ + 2,7,10,13-Hexadecatetraenoyl Coenzyme A => acetyl-CoA + H+ + NADH + 5,8,11-Tetradecatrienoyl Coenzyme A in the peroxisome. Fatty Acid Beta Oxidation (C16:4->C14:3), Peroxisomal, encoded by ACAA1 and EHHADH and HSD17B4. PMID 7876265, 20558530.
- CoA + FAD + H2O + NAD+ + 5,8,11-Tetradecatrienoyl Coenzyme A => acetyl-CoA + FADH2 + H+ + NADH + 3,6,9-Dodecatrienoyl Coenzyme A in the peroxisome. Fatty Acid Beta Oxidation (C14:3->C12:3), Peroxisomal, encoded by ACAA1 and EHHADH and HSD17B4 and ACOX1. PMID 20558530.
- 3,6,9-Dodecatrienoyl Coenzyme A => 2,6,9-Dodecatrienoyl Coenzyme A in the peroxisome. Isomerization (C12:3), Peroxisomal, encoded by EHHADH or ECI2. PMID 1495956, 2303409, 10419495, 3582650.
- CoA + H2O + NAD+ + 2,6,9-Dodecatrienoyl Coenzyme A => acetyl-CoA + H+ + NADH + 4,7-Decadienoyl Coenzyme A in the peroxisome. Fatty Acid Beta Oxidation (C12:3->C10:2), Peroxisomal, encoded by ACAA1 and EHHADH and HSD17B4. PMID 20558530, 20064629.
- FAD + 4,7-Decadienoyl Coenzyme A => FADH2 + 2,4,7-Decatrienoyl Coenzyme A in the peroxisome. Fatty Acid Beta Oxidation (C10:2->C10:3), Peroxisomal, encoded by ACOX1. PMID 18536048, 17458872.
- H+ + NADPH + 2,4,7-Decatrienoyl Coenzyme A => NADP+ + 3,7-Decadienoyl Coenzyme A in the peroxisome. Fatty Acid Beta Oxidation (C10:3->C10:2), Peroxisomal, encoded by DECR2. PMID 11514237.
- 3,7-Decadienoyl Coenzyme A => 2,7-Decadienoyl Coenzyme A in the peroxisome. Isomerization (C10:2), Peroxisomal, encoded by EHHADH or ECI2. PMID 1495956, 2303409, 10419495, 3582650.
- CoA + H2O + NAD+ + 2,7-Decadienoyl Coenzyme A => acetyl-CoA + H+ + NADH + 5-Octenoyl Coenzyme A in the peroxisome. Fatty Acid Beta Oxidation (C10:2->C8:1), Peroxisomal, encoded by ACAA1 and EHHADH and HSD17B4. PMID 20558530.
- CoA + FAD + H2O + NAD+ + 5-Octenoyl Coenzyme A => acetyl-CoA + FADH2 + H+ + NADH + 3-Hexenoyl Coenzyme A in the peroxisome. Fatty Acid Beta Oxidation (C8:1->C6:1), Peroxisomal, encoded by ACAA1 and EHHADH and HSD17B4 and ACOX1. PMID 20558530.
- 3-Hexenoyl Coenzyme A => (2E)-hexenoyl-CoA in the peroxisome. Isomerization (C6:1), Peroxisomal, encoded by EHHADH or ECI2. PMID 1495956, 2303409, 10419495, 3582650.
- (2E)-hexenoyl-CoA + CoA + H2O + NAD+ => acetyl-CoA + butyryl-CoA + H+ + NADH in the peroxisome. Fatty Acid Beta Oxidation (C6:1->C4:0), Peroxisomal, encoded by ACAA1 and EHHADH and HSD17B4. PMID 20064629.
- (4Z,7Z,10Z,13Z,16Z)-docosapentaenoyl-CoA + FAD => FADH2 + 2,4,7,10,13,16-Docosahexenoyl Coenzyme A in the peroxisome. Fatty Acid Beta Oxidation (C22:5->C22:6), Peroxisomal, encoded by ACOX1. PMID 18536048, 17458872.
- H+ + NADPH + 2,4,7,10,13,16-Docosahexenoyl Coenzyme A => NADP+ + 3,7,10,13,16-Docosapentenoyl Coenzyme A in the peroxisome. Fatty Acid Beta Oxidation (C22:6->C22:5), Peroxisomal, encoded by DECR2. PMID 11514237.
- 3,7,10,13,16-Docosapentenoyl Coenzyme A => 2,7,10,13,16-Docosapentenoyl Coenzyme A in the peroxisome. Isomerization (C22:5), Peroxisomal, encoded by EHHADH or ECI2. PMID 1495956, 2303409, 10419495, 3582650.
- CoA + H2O + NAD+ + 2,7,10,13,16-Docosapentenoyl Coenzyme A => acetyl-CoA + H+ + NADH + 5,8,11,14-Eicosatetraenoyl Coenzyme A in the peroxisome. Fatty Acid Beta Oxidation (C22:5->C20:4), Peroxisomal, encoded by ACAA1 and EHHADH and HSD17B4. PMID 20064629.
- FAD + 5,8,11,14-Eicosatetraenoyl Coenzyme A => FADH2 + 2,5,8,11,14-Eicosapentaenoyl Coenzyme A in the peroxisome. Fatty Acid Beta Oxidation (C20:4->C20:5), Peroxisomal, encoded by ACOX1. PMID 18536048, 17458872.
- CoA + H2O + NAD+ + 2,5,8,11,14-Eicosapentaenoyl Coenzyme A => acetyl-CoA + H+ + NADH + 3,6,9,12-Octadecatetraenoyl Coenzyme A in the peroxisome. Fatty Acid Beta Oxidation (C20:5->C18:4), Peroxisomal, encoded by ACAA1 and EHHADH and HSD17B4. PMID 20064629.
- 3,6,9,12-Octadecatetraenoyl Coenzyme A => 2,6,9,12-Octadecatetraenoyl Coenzyme A in the peroxisome. Isomerization (C18:4), Peroxisomal, encoded by EHHADH or ECI2. PMID 1495956, 2303409, 10419495, 3582650.
- CoA + H2O + NAD+ + 2,6,9,12-Octadecatetraenoyl Coenzyme A => acetyl-CoA + H+ + NADH + 4,7,10-Hexadecatrienoyl Coenzyme A in the peroxisome. Fatty Acid Beta Oxidation (C18:4->C16:3), Peroxisomal, encoded by ACAA1 and EHHADH and HSD17B4. PMID 20064629.
- FAD + 4,7,10-Hexadecatrienoyl Coenzyme A => FADH2 + 2,4,7,10-Hexadecatetraenoyl Coenzyme A in the peroxisome. Fatty Acid Beta Oxidation (C16:3->C16:4), Peroxisomal, encoded by ACOX1. PMID 18536048, 17458872.
- H+ + NADPH + 2,4,7,10-Hexadecatetraenoyl Coenzyme A => NADP+ + 3,7,10-Hexadecatrienoyl Coenzyme A in the peroxisome. Fatty Acid Beta Oxidation (C16:4->C16:3), Peroxisomal, encoded by DECR2. PMID 11514237.
- 3,7,10-Hexadecatrienoyl Coenzyme A => 2,7,10-Hexadecatrienoyl Coenzyme A in the peroxisome. Isomerization (C16:3), Peroxisomal, encoded by EHHADH or ECI2. PMID 1495956, 2303409, 10419495, 3582650.
- CoA + H2O + NAD+ + 2,7,10-Hexadecatrienoyl Coenzyme A => acetyl-CoA + H+ + NADH + 5,8-Tetradecadienoyl Coenzyme A in the peroxisome. Fatty Acid Beta Oxidation (C16:3->C14:2), Peroxisomal, encoded by ACAA1 and EHHADH and HSD17B4. PMID 20558530.
- CoA + FAD + H2O + NAD+ + 5,8-Tetradecadienoyl Coenzyme A => acetyl-CoA + FADH2 + H+ + NADH + 3,6-Dodecadienoyl Coenzyme A in the peroxisome. Fatty Acid Beta Oxidation (C14:2->C12:2), Peroxisomal, encoded by ACAA1 and EHHADH and HSD17B4 and ACOX1. PMID 20558530.
- 3,6-Dodecadienoyl Coenzyme A => 2,6-Dodecadienoyl Coenzyme A in the peroxisome. Isomerization (C12:2), Peroxisomal, encoded by EHHADH or ECI2. PMID 1495956, 2303409, 10419495, 3582650.
- CoA + H2O + NAD+ + 2,6-Dodecadienoyl Coenzyme A => 4-cis-decenoyl-CoA + acetyl-CoA + H+ + NADH in the peroxisome. Fatty Acid Beta Oxidation (C12:2->C10:1), Peroxisomal, encoded by ACAA1 and EHHADH and HSD17B4. PMID 20558530.
- 4-cis-decenoyl-CoA + FAD => 2-trans-4-cis-decadienoyl-CoA + FADH2 in the peroxisome. MAR02818 (EC 1.3.99.13), encoded by ACOX3 or ACOX1. PMID 10407780, 11356167, 8973539, 18536048, 17458872.
- 2-trans-4-cis-decadienoyl-CoA + H+ + NADPH => NADP+ + trans-3-decenoyl-CoA in the peroxisome. Fatty Acid Beta Oxidation (C10:2->C10:1), Peroxisomal, encoded by DECR2. PMID 11514237.
- (6Z,9Z,12Z,15Z,18Z,21Z)-tetracosahexaenoyl-CoA + CoA + FAD + H2O + NAD+ => (4Z,7Z,10Z,13Z,16Z,19Z)-docosahexaenoyl-CoA + acetyl-CoA + FADH2 + H+ + NADH in the peroxisome. Beta Oxidation of Long Chain Fatty Acid (EC 4.2.1.74), encoded by (ACAA1 and HSD17B4 and ACOX1) or (ACAA1 and EHHADH and ACOX1). MetaNetX MNXR99366.
- (4Z,7Z,10Z,13Z,16Z,19Z)-docosahexaenoyl-CoA + CoA + H2O + NAD+ => acetyl-CoA + H+ + NADH + (5Z,8Z,11Z,14Z,17Z)-eicosapentaenoyl-CoA in the peroxisome. Beta Oxidation of Long Chain Fatty Acid (EC 4.2.1.74), encoded by (ACAA1 and HSD17B4 and ACOX1) or (ACAA1 and EHHADH and ACOX1). MetaNetX MNXR99356.
- CoA + FAD + H2O + hexacosanoyl-CoA + NAD+ => acetyl-CoA + FADH2 + H+ + NADH + tetracosanoyl-CoA in the peroxisome. Beta Oxidation of Long Chain Fatty Acid (EC 4.2.1.74), encoded by (ACAA1 and HSD17B4 and ACOX1) or (ACAA1 and EHHADH and ACOX1). MetaNetX MNXR99367.
- 2 CoA + 2 FAD + 2 H2O + 2 NAD+ + tetracosanoyl-CoA => 2 acetyl-CoA + eicosanoyl-CoA + 2 FADH2 + 2 H+ + 2 NADH in the peroxisome. Beta Oxidation of Long Chain Fatty Acid (EC 4.2.1.74), encoded by (ACAA1 and HSD17B4 and ACOX1) or (ACAA1 and EHHADH and ACOX1). MetaNetX MNXR99359.
- CoA + eicosanoyl-CoA + FAD + H2O + NAD+ => acetyl-CoA + FADH2 + H+ + NADH + stearoyl-CoA in the peroxisome. Beta Oxidation of Long Chain Fatty Acid (EC 4.2.1.74), encoded by (ACAA1 and HSD17B4 and ACOX1) or (ACAA1 and EHHADH and ACOX1). MetaNetX MNXR99337.
- CoA + FAD + H2O + NAD+ + stearoyl-CoA => acetyl-CoA + FADH2 + H+ + NADH + palmitoyl-CoA in the peroxisome. Beta Oxidation of Long Chain Fatty Acid (EC 2.3.1.16), encoded by (ACAA1 and HSD17B4 and ACOX1) or (ACAA1 and EHHADH and ACOX1). MetaNetX MNXR99314.
- 4 CoA + 4 FAD + 4 H2O + 4 NAD+ + palmitoyl-CoA => 4 acetyl-CoA + 4 FADH2 + 4 H+ + 4 NADH + octanoyl-CoA in the peroxisome. Beta Oxidation of Long Chain Fatty Acid (EC 4.2.1.74), encoded by (ACAA1 and HSD17B4 and ACOX1) or (ACAA1 and EHHADH and ACOX1). MetaNetX MNXR99298.
- L-carnitine + palmitoyl-CoA <=> CoA + L-palmitoylcarnitine in the peroxisome. Palmitoyl Coenzyme A:L-Carnitine O-Palmitoyltransferase (EC 2.3.1.21), encoded by CPT1A and CPT2. PMID 1735445, 1988962, 2355017, 6361812, 7892212. MetaNetX MNXR96384.
- CoA + FAD + H2O + NAD+ + palmitoyl-CoA => acetyl-CoA + FADH2 + H+ + myristoyl-CoA + NADH in the peroxisome. Fatty Acid Beta Oxidation (C16->C14), Peroxisomal, encoded by ACAA1 and EHHADH and HSD17B4 and ACOX1. PMID 11411544, 7876265. MetaNetX MNXR99296.
- CoA + FAD + H2O + myristoyl-CoA + NAD+ => acetyl-CoA + FADH2 + H+ + lauroyl-CoA + NADH in the peroxisome. Fatty Acid Beta Oxidation (C14->C12), Peroxisomal, encoded by ACAA1 and EHHADH and HSD17B4 and ACOX1. PMID 11411544. MetaNetX MNXR99283.
- CoA + FAD + H2O + lauroyl-CoA + NAD+ => acetyl-CoA + decanoyl-CoA + FADH2 + H+ + NADH in the peroxisome. Fatty Acid Beta Oxidation (C12->C10), Peroxisomal, encoded by ACAA1 and EHHADH and HSD17B4 and ACOX1. PMID 11411544. MetaNetX MNXR99274.
- CoA + decanoyl-CoA + FAD + H2O + NAD+ => acetyl-CoA + FADH2 + H+ + NADH + octanoyl-CoA in the peroxisome. Fatty Acid Beta Oxidation (C10->C8), Peroxisomal, encoded by ACAA1 and EHHADH and HSD17B4 and ACOX1. PMID 11411544. MetaNetX MNXR99263.
- CoA + FAD + H2O + NAD+ + tetracosanoyl-CoA => acetyl-CoA + docosanoyl-CoA + FADH2 + H+ + NADH in the peroxisome. Fatty Acid Beta Oxidation (C24->C22), Peroxisomal, encoded by ACAA1 and EHHADH and HSD17B4 and ACOX1. PMID 2117919.
- CoA + docosanoyl-CoA + FAD + H2O + NAD+ => acetyl-CoA + eicosanoyl-CoA + FADH2 + H+ + NADH in the peroxisome. Fatty Acid Beta Oxidation (C22->C20), Peroxisomal, encoded by ACAA1 and EHHADH and HSD17B4 and ACOX1. PMID 11124748.
- hexacosanoylcarnitine [cytosol] <=> hexacosanoylcarnitine [mitochondria]. Transport into the Mitochondria (Carnitine), encoded by SLC25A20. MetaNetX MNXR100617.
- heptadecanoylcarnitine [cytosol] <=> heptadecanoylcarnitine [mitochondria]. Heptadecanoate Transport into the Mitochondria (EC 1.1.1.88), encoded by SLC25A20. PMID 14598172. MetaNetX MNXR100687.
- cholesterol + PC-LD pool => cholesterol-ester pool + 2-lysolecithin pool in the extracellular. Lecithin-Cholesterol Acyltransferase (EC 2.3.1.43), encoded by LCAT. PMID 11435418, 11966470. MetaNetX MNXR101020.
- tetracosanoylcarnitine [cytosol] <=> tetracosanoylcarnitine [mitochondria]. Transport into the Mitochondria (Carnitine), encoded by SLC25A20. MetaNetX MNXR101064.
- (6Z,9Z)-octadecadienoylcarnitine [cytosol] <=> (6Z,9Z)-octadecadienoylcarnitine [mitochondria]. Transport into the Mitochondria (Carnitine) (EC 4.4.1.5), encoded by SLC25A20. MetaNetX MNXR101102.
- linoleic-carnitine [cytosol] <=> linoleic-carnitine [mitochondria]. Transport into the Mitochondria (Carnitine), encoded by SLC25A20. MetaNetX MNXR101106.
- gamma-linolenoylcarnitine [cytosol] <=> gamma-linolenoylcarnitine [mitochondria]. Transport into the Mitochondria (Carnitine), encoded by SLC25A20. MetaNetX MNXR101113.
- malonyl-CoA + [ACP] <=> CoA + malonyl-[ACP] in the mitochondria. Malonyl Coenzyme A-Acp Transacylase, Mitochondrial (EC 2.3.1.39), encoded by MCAT. PMID 12882974. MetaNetX MNXR101421.
- (15Z)-tetracosenoylcarnitine [cytosol] <=> (15Z)-tetracosenoylcarnitine [mitochondria]. Transport into the Mitochondria (Carnitine) (EC 1.14.13.39), encoded by SLC25A20. MetaNetX MNXR102023.
- O-propanoylcarnitine [peroxisome] => O-propanoylcarnitine [cytosol]. Transport into the Cytosol from Peroxisome (Carnitine), no gene assigned. PMID 7654220. MetaNetX MNXR102418.
- O-propanoylcarnitine [cytosol] <=> O-propanoylcarnitine [mitochondria]. Transport into the Mitochondria from Cytosol (Carnitine), encoded by SLC25A20. PMID 7654220. MetaNetX MNXR102418.
- pentadecanoylcarnitine [cytosol] <=> pentadecanoylcarnitine [mitochondria]. Pentadecanoate Transport into the Mitochondria (EC 4.2.1.17), encoded by SLC25A20. PMID 14598172. MetaNetX MNXR103324.
- H2O + (3R)-phytanoyl-CoA => CoA + H+ + (3R)-phytanic acid in the peroxisome. Peroxisomal Acyl Coenzyme A Thioesterase, encoded by ACOT2. PMID 10944470. MetaNetX MNXR103328.
- (6Z,9Z,12Z,15Z)-octadecatetraenoylcarnitine [cytosol] <=> (6Z,9Z,12Z,15Z)-octadecatetraenoylcarnitine [mitochondria]. Transport into the Mitochondria (Carnitine) (EC 2.4.99.7), encoded by SLC25A20. MetaNetX MNXR104603.
- (9Z,12Z,15Z,18Z,21Z)-tetracosapentaenoylcarnitine [cytosol] <=> (9Z,12Z,15Z,18Z,21Z)-tetracosapentaenoylcarnitine [mitochondria]. Transport into the Mitochondria (Carnitine), encoded by SLC25A20. MetaNetX MNXR104786.
- (6Z,9Z,12Z,15Z,18Z)-tetracosapentaenoylcarnitine [cytosol] <=> (6Z,9Z,12Z,15Z,18Z)-tetracosapentaenoylcarnitine [mitochondria]. Transport into the Mitochondria (Carnitine) (EC 3.6.1.15), encoded by SLC25A20. MetaNetX MNXR104790.
- (9Z,12Z,15Z,18Z)-tetracosatetraenoylcarnitine [cytosol] <=> (9Z,12Z,15Z,18Z)-tetracosatetraenoylcarnitine [mitochondria]. Transport into the Mitochondria (Carnitine), encoded by SLC25A20. MetaNetX MNXR104794.
- (5Z,8Z,11Z,14Z,17Z)-eicosapentaenoylcarnitine [cytosol] <=> (5Z,8Z,11Z,14Z,17Z)-eicosapentaenoylcarnitine [mitochondria]. Transport into the Mitochondria (Carnitine) (EC 1.11.1.7), encoded by SLC25A20. MetaNetX MNXR104904.
- tetradecenoylcarnitine(5) [cytosol] <=> tetradecenoylcarnitine(5) [mitochondria]. Transport into the Mitochondria (Carnitine) (EC 2.7.1.28), encoded by SLC25A20. MetaNetX MNXR104751.
- ATP + CoA + palmitolate => AMP + PPi + (2E)-hexadecenoyl-CoA in the endoplasmic reticulum. Long-Chain-Fatty-Acid---Coa Ligase (EC 6.2.1.3), encoded by ACSL4 or ACSL3 or ACSBG2 or SLC27A2 or ACSL1 or ACSL6 or ACSL5. PMID 8584017. MetaNetX MNXR105452.
- ATP + CoA + 8 H+ + stearidonic acid => AMP + PPi + stearoyl-CoA in the endoplasmic reticulum. Long-Chain-Fatty-Acid---Coa Ligase (EC 6.2.1.3), encoded by ACSL4 or ACSL3 or ACSBG2 or SLC27A2 or ACSL1 or ACSL6 or ACSL5. PMID 8584017.
- ATP + CoA + linolenate => AMP + gamma-linolenoyl-CoA + PPi in the endoplasmic reticulum. Long-Chain-Fatty-Acid---Coa Ligase (EC 6.2.1.3), encoded by ACSL4 or ACSL3 or ACSBG2 or SLC27A2 or ACSL1 or ACSL6 or ACSL5. PMID 8584017. MetaNetX MNXR105453.
- gamma-linolenoyl-CoA + H+ + malonyl-CoA => CO2 + CoA + 3-oxo-dihomo-gamma-linolenoyl-CoA in the endoplasmic reticulum. MAR03393 (EC 3.3.2.9), encoded by ELOVL5 or ELOVL1 or ELOVL6 or ELOVL2. PMID 10970790.
- 3-oxooleoyl-CoA + CoA => acetyl-CoA + palmitoleoyl-CoA in the mitochondria. Long-Chain-Acyl Coenzyme A Dehydrogenase (EC 2.3.1.86), encoded by HADHB or ACAA2.
- NAD+ + (3S)-3-hydroxylinoleoyl-CoA <=> H+ + NADH + 3-oxolinoleoyl-CoA in the cytosol. 3-Hydroxyacyl Coenzyme A Dehydrogenase (EC 1.1.1.35), no gene assigned. PMID 7846063. MetaNetX MNXR103448.
- ATP + CoA + linoleate => AMP + linoleoyl-CoA + PPi in the mitochondria. Long-Chain-Fatty-Acid- Coenzyme A Ligase (EC 6.2.1.3), encoded by ACSL4 or ACSL3 or ACSL1 or ACSL6 or ACSL5. PMID 10479480, 10675551, 11707336, 9784915.
- 5 CoA + 3 FAD + 5 H2O + linoleoyl-CoA + 5 NAD+ => 5 acetyl-CoA + 3 FADH2 + 5 H+ + 5 NADH + octanoyl-CoA in the mitochondria. Beta Oxidation of Fatty Acid (EC 4.2.1.74), encoded by ACADM or ACADS. MetaNetX MNXR99321.
- FAD + H2O + linoleoyl-CoA => FADH2 + 3-Hydroxyoctadecadienoyl Coenzyme A in the mitochondria. Fatty Acid Beta Oxidation (C18:2->C18:2Oh), Mitochondrial, encoded by ACADVL and HADHA. PMID 9510849.
- 3-Hydroxyoctadecadienoyl Coenzyme A [mitochondria] <=> 3-Hydroxyoctadecadienoyl Coenzyme A [cytosol]. Transport of 3-Hydroxyoctadecadienoyl Coenzyme A from Mitochondria into Cytosol, encoded by DBI. PMID 20511713, 11859412, 16908521, 8001684.
- ATP + CoA + linoleate => AMP + linoleoyl-CoA + PPi in the peroxisome. Long-Chain-Fatty-Acid- Coenzyme A Ligase (EC 6.2.1.3), encoded by ACSL4 or ACSL3 or SLC27A2 or ACSL1 or ACSL6 or ACSL5. PMID 10479480, 10675551, 11707336, 9784915.
- L-carnitine + linoleoyl-CoA => CoA + linoleic-carnitine in the peroxisome. Palmitoyl Coenzyme A:L-Carnitine O-Palmitoyltransferase (EC 2.3.1.21), encoded by CPT1A and CPT2. PMID 1735445, 1988962, 2355017, 6361812, 7892212. MetaNetX MNXR101105.
- NAD+ + (3S)-3-hydroxy-cis,cis-palmito-7,10-dienoyl-CoA <=> H+ + NADH + 3-oxo-cis,cis-7,10-hexadecadienoyl-CoA in the cytosol. 3-Hydroxyacyl Coenzyme A Dehydrogenase (EC 1.1.1.35), no gene assigned. PMID 10407780, 7775433. MetaNetX MNXR103515.
- NAD+ + 3(S)-hydroxy-(5Z,8Z)-tetradecadienoyl-CoA <=> H+ + NADH + 3-oxo-cis,cis-5,8-tetradecadienoyl-CoA in the cytosol. 3-Hydroxyacyl Coenzyme A Dehydrogenase (EC 1.1.1.35), no gene assigned. PMID 11451959. MetaNetX MNXR103516.
- NAD+ + (3S)-3-hydroxydodec-cis-6-enoyl-CoA <=> H+ + NADH + 3-oxolaur-6-cis-enoyl-CoA in the cytosol. 3-Hydroxyacyl Coenzyme A Dehydrogenase (EC 1.1.1.35), no gene assigned. PMID 11451959. MetaNetX MNXR103517.
- NAD+ + (S)-3-hydroxypalmitoleoyl-CoA <=> H+ + NADH + 3-oxopalmitoleoyl-CoA in the cytosol. 3-Hydroxyacyl Coenzyme A Dehydrogenase (EC 1.1.1.35), no gene assigned. PMID 11427448, 7923814, 8319713, 9920399. MetaNetX MNXR103757.
- NAD+ + cis-(3S)-hydroxytetradec-7-enoyl-CoA <=> H+ + NADH + 3-oxomyrist-7-enoyl-CoA in the cytosol. 3-Hydroxyacyl Coenzyme A Dehydrogenase (EC 1.1.1.35), no gene assigned. PMID 11427448, 7923814, 8319713, 9920399. MetaNetX MNXR103758.
- NAD+ + 3(S)-3-Hydroxydodecen-(5Z)-Oyl Coenzyme A <=> H+ + NADH + 3-Oxolaur-Cis-5-Enoyl Coenzyme A in the cytosol. 3-Hydroxyacyl Coenzyme A Dehydrogenase (EC 1.1.1.35), no gene assigned. PMID 11427448. MetaNetX MNXR103759.
- ATP + CoA + palmitolate => AMP + palmitoleoyl-CoA + PPi in the mitochondria. Long-Chain-Fatty-Acid- Coenzyme A Ligase (EC 6.2.1.3), encoded by ACSL4 or ACSL3 or ACSL1 or ACSL6 or ACSL5. PMID 10479480, 9784915.
- ATP + CoA + palmitolate => AMP + palmitoleoyl-CoA + PPi in the peroxisome. Long-Chain-Fatty-Acid- Coenzyme A Ligase (EC 6.2.1.3), encoded by ACSL4 or ACSL3 or SLC27A2 or ACSL1 or ACSL6 or ACSL5. PMID 10479480, 9784915.
- FADH2 + Trans,Cis-Dodeca-2,5-Dienoyl Coenzyme A <=> (5Z)-dodecenoyl-CoA + FAD in the mitochondria. MAR03291 (EC 1.3.99.3), encoded by ACADL or ACADM or ACOX1 or ACADSB. PMID 1047780, 11135616, 8973539.
- FADH2 + Trans,Cis-Dodeca-2,5-Dienoyl Coenzyme A <=> (5Z)-dodecenoyl-CoA + FAD in the peroxisome. MAR03295 (EC 1.3.99.3), encoded by ACOX3 or ACOX1. PMID 1047780, 11135616, 8973539.
- H2O + Trans,Cis-Dodeca-2,5-Dienoyl Coenzyme A <=> 3(S)-3-Hydroxydodecen-(5Z)-Oyl Coenzyme A in the mitochondria. Enoyl Coenzyme A Hydratase (EC 4.2.1.17), encoded by HADHA or ECHS1 or HADHB. PMID 10407780, 7923814, 9568246, 9920399.
- NAD+ + 3(S)-3-Hydroxydodecen-(5Z)-Oyl Coenzyme A <=> H+ + NADH + 3-Oxolaur-Cis-5-Enoyl Coenzyme A in the mitochondria. 3-Hydroxyacyl Coenzyme A Dehydrogenase (EC 1.1.1.35), encoded by HADHA or HSD17B10. PMID 11427448.
- H2O + Trans,Cis-Dodeca-2,5-Dienoyl Coenzyme A <=> 3(S)-3-Hydroxydodecen-(5Z)-Oyl Coenzyme A in the peroxisome. Enoyl Coenzyme A Hydratase (EC 4.2.1.17), encoded by EHHADH. PMID 10407780, 7923814, 9568246, 9920399.
- NAD+ + 3(S)-3-Hydroxydodecen-(5Z)-Oyl Coenzyme A <=> H+ + NADH + 3-Oxolaur-Cis-5-Enoyl Coenzyme A in the peroxisome. 3-Hydroxyacyl Coenzyme A Dehydrogenase (EC 1.1.1.35), encoded by EHHADH or HSD17B4. PMID 11427448.
- cis,cis-myristo-5,8-dienoyl-CoA + O2 => H2O2 + trans-2-cis,cis-5,8-tetradecatrienoyl-CoA in the mitochondria. Acyl Coenzyme A Oxidase (EC 1.3.3.6), encoded by ACOX1. PMID 10407780, 7775433.
- trans-2-cis,cis-5,8-tetradecatrienoyl-CoA <=> (3E,5Z,8Z)-Tetradecatrienoyl Coenzyme A in the mitochondria. Dodecenoyl Coenzyme A Isomerase (EC 5.3.3.8), encoded by ECI1 or ECI2. PMID 10407780, 7775433.
- (3E,5Z,8Z)-Tetradecatrienoyl Coenzyme A <=> Trans-2-Cis,Cis-4,8-Tetradecatrienoyl Coenzyme A in the mitochondria. MAR03376 (EC 2.3.1.16), encoded by ECH1. PMID 10407780, 7775433.
- H+ + NADPH + Trans-2-Cis,Cis-4,8-Tetradecatrienoyl Coenzyme A <=> NADP+ + Trans-3-Cis-8-Tetradecadienoyl Coenzyme A in the mitochondria. 2,4-Dienoyl Coenzyme A Reductase (NADPH) (EC 1.3.1.34), encoded by DECR1. PMID 10407780, 7775433.
- Trans-2-Cis-8-Tetradecadienoyl Coenzyme A <=> Trans-3-Cis-8-Tetradecadienoyl Coenzyme A in the mitochondria. Dodecenoyl Coenzyme A Isomerase (EC 5.3.3.8), encoded by ECI1 or ECI2. PMID 10407780, 7775433.
- H2O + Trans-2-Cis-8-Tetradecadienoyl Coenzyme A <=> (3S)-3-Hydroxy-Cis-8-Tetradecenoyl Coenzyme A in the mitochondria. Enoyl Coenzyme A Hydratase (EC 4.2.1.17), encoded by HADHA or ECHS1 or HADHB. PMID 10407780, 7775433.
- NAD+ + (3S)-3-Hydroxy-Cis-8-Tetradecenoyl Coenzyme A <=> H+ + NADH + 3-Oxo-Cis-8-Tetradecenoyl Coenzyme A in the mitochondria. 3-Hydroxyacyl Coenzyme A Dehydrogenase (EC 1.1.1.35), encoded by HADHA or HSD17B10. PMID 10407780, 7775433.
- ATP + CoA + (3S)-phytanic acid => AMP + PPi + 3(S)-Phytanoyl Coenzyme A in the cytosol. Phytanate- Coenzyme A Ligase (EC 6.2.1.24), no gene assigned. PMID 11356164. MetaNetX MNXR103785.
- ATP + CoA + (3S)-phytanic acid => AMP + PPi + 3(S)-Phytanoyl Coenzyme A in the peroxisome. Phytanate- Coenzyme A Ligase (EC 6.2.1.24), encoded by SLC27A2. PMID 11356164.
- AKG + O2 + 3(S)-Phytanoyl Coenzyme A => CO2 + succinate + 3(S)-2-Hydroxyphytanoyl Coenzyme A in the peroxisome. Phytanoyl Coenzyme A Dioxygenase (EC 1.14.11.18), encoded by PHYH. PMID 8954107.
- 3(S)-2-Hydroxyphytanoyl Coenzyme A <=> 2(S)-pristanal + formyl-CoA in the peroxisome. MAR03385 (EC 1.2.1.3), encoded by HACL1. PMID 10468558.
- 2(S)-pristanal + H2O + NAD+ <=> 2 H+ + NADH + (2S)-pristanic acid in the peroxisome. Long-Chain-Aldehyde Dehydrogenase (EC 1.2.1.48), encoded by ALDH3A2. PMID 11356164, 9662422. MetaNetX MNXR95747.
- ATP + CoA + (2S)-pristanic acid => (2S)-pristanoyl-CoA + AMP + PPi in the peroxisome. Long-Chain-Fatty-Acid- Coenzyme A Ligase (EC 6.2.1.3), encoded by ACSL4 or ACSBG1 or ACOT2 or ACSL3 or ACSBG2 or SLC27A2 or ACSL1 or ACSL6 or ACOT4 or ACSL5. PMID 11060359, 11356164.
- ATP + CoA + (2S)-pristanic acid => AMP + PPi + Pristanoyl Coenzyme A in the peroxisome. Fatty Acid Activation (C15), Peroxisomal, encoded by SLC27A2. PMID 11591435, 10198260. MetaNetX MNXR99180.
- 3 CoA + 2 FAD + 3 H2O + 3 NAD+ + Pristanoyl Coenzyme A => acetyl-CoA + 2 FADH2 + 5 H+ + 3 NADH + 2 propanoyl-CoA + 4,8-Dimethylnonanoyl Coenzyme A in the peroxisome. Peroxisomal Lumped Long Chain Fatty Acid Oxidation (EC 3.1.4.17), encoded by ACAA1 and ACOX3 and EHHADH and HSD17B4. PMID 11591435, 12814641, 15599942, 1679347, 7487879, 8188243. MetaNetX MNXR102497.
- L-carnitine + 4,8-Dimethylnonanoyl Coenzyme A <=> CoA + 4,8-dimethylnonanoylcarnitine in the peroxisome. Carnitine Dimethyl Nonanoyl Transferase, Revsible, Peroxisomal (EC 2.3.1.7), encoded by CROT or CRAT. PMID 15464416, 7829107. MetaNetX MNXR96377.
- H2O + Pristanoyl Coenzyme A => CoA + H+ + (2S)-pristanic acid in the peroxisome. Peroxisomal Acyl Coenzyme A Thioesterase, encoded by ACOT2. PMID 10944470. MetaNetX MNXR103327.
- CoA + FAD + H2O + NAD+ + Pristanoyl Coenzyme A => 4,8,12-trimethyltridecanoyl-CoA + FADH2 + H+ + NADH + propanoyl-CoA in the peroxisome. Fatty Acid Beta Oxidation (C15Br->C13Br), Peroxisomal, encoded by ACAA1 and ACOX3 and EHHADH and HSD17B4. PMID 11591435.
- 4,8,12-trimethyltridecanoyl-CoA + CoA + FAD + H2O + NAD+ => acetyl-CoA + FADH2 + H+ + NADH + 2,6,10-Trimethyl Undecanoyl Coenzyme A in the peroxisome. Fatty Acid Beta Oxidation (C13Br->C11Br), Peroxisomal, encoded by ACAA1 and ACOX3 and EHHADH and HSD17B4. PMID 11591435.
- CoA + FAD + H2O + NAD+ + 2,6,10-Trimethyl Undecanoyl Coenzyme A => FADH2 + H+ + NADH + propanoyl-CoA + 4,8-Dimethylnonanoyl Coenzyme A in the peroxisome. Fatty Acid Beta Oxidation (C11Br->C9Br), Peroxisomal, encoded by ACAA1 and ACOX3 and EHHADH and HSD17B4. PMID 11591435.
- (2R)-pristanic acid + ATP + CoA => AMP + PPi + (2R)-pristanoyl-CoA in the cytosol. MAR03390 (EC 1.14.13.30), no gene assigned. PMID 11356164. MetaNetX MNXR103786.
- H+ + NADPH + trans-2-cis,cis,cis-8,11,14-eicosatetraenoyl-CoA <=> dihomo-gamma-linolenoyl-CoA + NADP+ in the endoplasmic reticulum. MAR03394 (EC 3.3.2.9), encoded by ELOVL1. PMID 10970790. MetaNetX MNXR103789.
- dihomo-gamma-linolenoyl-CoA + H+ + malonyl-CoA => CO2 + CoA + 3-oxo-docosa-cis,cis,cis-10,13,16-trienoyl-CoA in the endoplasmic reticulum. MAR03494, encoded by ELOVL5 or ELOVL1 or ELOVL6 or ELOVL2. PMID 10970790.
- H+ + NADPH + 3-oxo-docosa-cis,cis,cis-10,13,16-trienoyl-CoA <=> NADP+ + 3(S)-hydroxy-10,13,16-all-cis-docosatrienoyl-CoA in the endoplasmic reticulum. MAR03495 (EC 6.2.1.3), encoded by ELOVL1. PMID 10970790.
- 3(S)-hydroxy-10,13,16-all-cis-docosatrienoyl-CoA <=> H2O + trans,cis,cis,cis-2,10,13,16-docosatetraenoyl-CoA in the endoplasmic reticulum. MAR03496 (EC 1.3.1.70), encoded by ELOVL1. PMID 10970790.
- H+ + NADPH + trans,cis,cis,cis-2,10,13,16-docosatetraenoyl-CoA <=> 10,13,16-docosatrienoyl-CoA + NADP+ in the endoplasmic reticulum. MAR03497 (EC 2.3.1.16), encoded by ELOVL1. PMID 10970790.
- (6Z,9Z,12Z,15Z)-octadecatetraenoyl-CoA + H+ + malonyl-CoA => CO2 + CoA + 3-keto-eicosa-8,11,14,17-all-cis-tetraenoyl-CoA in the endoplasmic reticulum. MAR03399 (EC 3.3.2.9), encoded by ELOVL5 or ELOVL1 or ELOVL6 or ELOVL2. PMID 10970790.
- H+ + NADPH + 3-keto-eicosa-8,11,14,17-all-cis-tetraenoyl-CoA <=> NADP+ + 3(S)-hydroxy-all-cis-8,11,14,17-eicosatetraenoyl-CoA in the endoplasmic reticulum. MAR03401 (EC 3.1.3.59), encoded by ELOVL1. PMID 10970790.
- 3(S)-hydroxy-all-cis-8,11,14,17-eicosatetraenoyl-CoA <=> H2O + eicosa-(2E,8Z,11Z,14Z,17Z)-pentaenoyl-CoA in the endoplasmic reticulum. MAR03402, encoded by ELOVL1. PMID 10970790.
- H+ + NADPH + eicosa-(2E,8Z,11Z,14Z,17Z)-pentaenoyl-CoA <=> (8Z,11Z,14Z,17Z)-eicosatetraenoyl-CoA + NADP+ in the endoplasmic reticulum. MAR03395, encoded by ELOVL1. PMID 10970790.
- (8Z,11Z,14Z,17Z)-eicosatetraenoyl-CoA + H+ + malonyl-CoA => CO2 + CoA + 3-oxo-docosa-10,13,16,19-all-cis-tetraenoyl-CoA in the endoplasmic reticulum. MAR03500, encoded by ELOVL5 or ELOVL1 or ELOVL6 or ELOVL2. PMID 10970790.
- H+ + NADPH + 3-oxo-docosa-10,13,16,19-all-cis-tetraenoyl-CoA <=> NADP+ + 3(S)-hydroxy-docosa-10,13,16,19-all-cis-tetraenoyl-CoA in the endoplasmic reticulum. MAR03502 (EC 6.2.1.3), encoded by ELOVL1. PMID 10970790.
- 3(S)-hydroxy-docosa-10,13,16,19-all-cis-tetraenoyl-CoA <=> H2O + trans,cis,cis,cis,cis-2,10,13,16,19-docosapentaenoyl-CoA in the endoplasmic reticulum. MAR03504, encoded by ELOVL1. PMID 10970790.
- H+ + NADPH + trans,cis,cis,cis,cis-2,10,13,16,19-docosapentaenoyl-CoA <=> 10,13,16,19-docosatetraenoyl-CoA + NADP+ in the endoplasmic reticulum. MAR03499 (EC 1.1.1.35), encoded by ELOVL1. PMID 10970790.
- 10,13,16,19-docosatetraenoyl-CoA + H+ + malonyl-CoA => CO2 + CoA + 3-oxo-tetracosa-12,15,18,21-all-cis-tetraenoyl-CoA in the endoplasmic reticulum. MAR03516, encoded by ELOVL5 or ELOVL1 or ELOVL6 or ELOVL2. PMID 10970790.